photorespiration III in an organism or community that the file does not name
Subsystem of B_producta (DriesClose/Validation-PaRMMoSaHN), a genome-scale metabolic model of an organism or community that the file does not name. It holds 8 reactions and 6 genes.

1. Glycolate:NAD+ oxidoreductase, EC 1.1.1.29
   NAD + Glycolate → H+ + Glyoxalate + NADH  (cytosol)
   Genes: OCPOBL_04210 or OCPOBL_18865

2. D-Glycerate:NAD+ 2-oxidoreductase, EC 1.1.1.29
   NAD + Glycerate ⇌ H+ + NADH + Hydroxypyruvate  (cytosol)
   Genes: OCPOBL_04210 or OCPOBL_18865 or OCPOBL_23775

3. ATP:(R)-glycerate 3-phosphotransferase, EC 2.7.1.31
   ATP + Glycerate → H+ + ADP + 3-Phosphoglycerate  (cytosol)
   Genes: OCPOBL_26865

4. ATP:(R)-glycerate 2-phosphotransferase, EC 2.7.1.31
   ATP + Glycerate → H+ + ADP + 2-Phospho-D-glycerate  (cytosol)
   Genes: OCPOBL_26865

5. Glycolate oxidase, EC 1.1.99.14
   Glycolate + Ubiquinone-8 → Glyoxalate + Ubiquinol-8  (cytosol)

6. Glycolate:(FAD) 2-oxidoreductase, EC 1.1.99.14
   H+ + FAD + Glycolate → Glyoxalate + FADH2  (cytosol)

7. 5,10-Methylenetetrahydrofolate:glycine hydroxymethyltransferase, EC 2.1.2.1
   H2O + Glycine + 5-10-Methylenetetrahydrofolate ⇌ L-Serine + Tetrahydrofolate  (cytosol)
   Genes: OCPOBL_23760 or OCPOBL_26930

8. 5,10-methylenetetrahydromethanopterin:glycine hydroxymethyltransferase, EC 2.1.2.1
   L-Serine + H4MPT → H2O + Glycine + 5,10-Methylenetetrahydromethanopterin  (cytosol)
   Genes: OCPOBL_23760 or OCPOBL_26930

Genes: OCPOBL_04210, OCPOBL_18865, OCPOBL_23760, OCPOBL_26930, OCPOBL_23775, OCPOBL_26865